Faecimonas_sp017886705_corn_gapFilled_adapted (ParkinsonLab/Chicken_microbiome): NADPH to cytochrome c oxidase via plastocyanin
Organism: an organism or community that the file does not name
4 reactions and 1 gene.

- Plastoquinol-1 + 2 Oxidized plastocyanin => 2 H+ + 2 Reduced plastocyanin + Plastoquinone-1 in the cytosol. Plastoquinol:oxidized-plastocyanin oxidoreductase (EC 7.1.1.6, 1.10.9.1), encoded by k141_203_4789_3509.
- 2 Oxidized plastocyanin + Plastoquinol-9 => 2 H+ + 2 Reduced plastocyanin + Plastoquinone A in the cytosol. Plastoquinol:oxidized-plastocyanin oxidoreductase (EC 7.1.1.6, 1.10.9.1), encoded by k141_203_4789_3509.
- 2 H+ [cytosol] + 2 Oxidized-Plastocyanins [cytosol] + (all-E)-2,3-dimethyl-5-(3,7,11,15,19,23,27,31,35-nonamethyl-2,6,10,14,18,22,26,30,34-hexatricontanonaenyl)-1,4-benzenediol [cytosol] => 4 H+ [extracellular space] + (all-E)-2,3-dimethyl-5-(3,7,11,15,19,23,27,31,35-nonamethyl-2,6,10,14,18,22,26,30,34-hexatricontanonaenyl)-2,5-cyclohexadiene-1-4-dione [cytosol] + 2 Plastocyanin-Reduced [cytosol]. plastoquinol-plastocyanin reductase (EC 7.1.1.6, 1.10.9.1), encoded by k141_203_4789_3509.
- 2 Oxidized-Plastocyanins + plastoquinol A => 4 H+ + Plastoquinone A + 2 Plastocyanin-Reduced in the cytosol. plastoquinol-plastocyanin reductase (EC 7.1.1.6, 1.10.9.1), encoded by k141_203_4789_3509.